Sulfur metabolism in Escherichia coli O104 H4 str 11 4632 C1
Subsystem of AGORA2 Escherichia coli O104 H4 str 11 4632 C1, a genome-scale metabolic model of Escherichia coli O104 H4 str 11 4632 C1, version 2.01. It holds 13 reactions and 21 genes.

- S-Alkyl-L-cysteine S-oxide <=> 2-aminoacrylic acid + Alkyl sulfenate in the cytosol. S-Alkyl-L-cysteine S-oxide alkyl-sulfenate-lyase, encoded by EUKG_RS24595 or WP_001315867.1.
- Menaquinol 8 + Phosphoadenosine phosphosulfate => 2 H+ + Menaquinone 8 + adenosine 3,5-bismonophosphate(4-) + Sulfite in the cytosol. Adenosine phosphosulfate reductase (Menaquinol) (EC 1.8.4.8), encoded by 1068617.3.4913_12.peg.
- 5 H+ + 3 NADPH + Sulfite => 3 H2O + Hydrogen sulfide + 3 NADP+ in the cytosol. sulfite reductase (NADPH2) (EC 1.8.1.2), encoded by 1068617.3.4914_14.peg or 1068617.3.4915_15.peg.
- 2 Reduced glutathione + thiosulfate(2-) <=> Oxidized glutathione + Hydrogen sulfide + Sulfite in the cytosol. Thiosulfate thiol sulfurtransferase, encoded by WP_000144575.1.
- hydrogen cyanide + thiosulfate(2-) <=> H+ + Sulfite + thiocyanate in the cytosol. Thiosulfate Sulfurtransferase (EC 2.8.1.1), encoded by EUKG_RS22645.
- 2 Aryl thiol + Hydroperoxide <=> H2O + alcohol + Oxidized thiol-containing reductant (R-S-S-R) in the cytosol. thiol-containing-reductant:hydroperoxide oxidoreductase, encoded by WP_001068682.1.
- H2O + S-Methyl-3-phospho-1-thio-D-glycerate <=> H+ + S-Methyl-1-thio-D-glycerate + phosphate in the cytosol. S-Methyl-3-phospho-1-thio-D-glycerate phosphohydrolase, encoded by WP_000032688.1 or EUKG_RS22850.
- phosphate + Sulfoacetaldehyde => Acetyl phosphate + H+ + Sulfite in the cytosol. Sulfoacetaldehyde acetyltransferase (EC 2.3.3.15), encoded by WP_001285908.1 or EUKG_RS15490.
- ATP + GTP + H2O + sulfate => 5-adenylyl sulfate(2-) + GDP + phosphate + Diphosphate in the cytosol. Sulfate adenyltransferase (EC 2.7.7.4), encoded by (EUKG_RS01935 or WP_000372108.1) and EUKG_RS01940.
- 2-Oxoglutarate + O2 + Taurine => Aminoacetaldehyde + CO2 + H+ + Sulfite + Succinate in the cytosol. Taurine dioxygenase (EC 1.14.11.17), encoded by EUKG_RS15335.
- Reduced FMN + O2 + Taurine => Aminoacetaldehyde + FMN + H2O + H+ + Sulfite in the cytosol. FMN-dependent monooxygenase taurine, encoded by WP_000055996.1 or EUKG_RS12405.
- H2O + Phosphoadenosine phosphosulfate + Reduced thioredoxin => AMP + 2 H+ + phosphate + Sulfite + Oxidized thioredoxin in the cytosol. AMP,sulfite:thioredoxin-disulfide oxidoreductase(adenosine-5-phosphosulfate-forming) (EC 1.8.4.10), encoded by EUKG_RS01875 and unknown gene.
- H+ + NADPH + Oxidized thioredoxin <=> NADP+ + Reduced thioredoxin in the cytosol. Thioredoxin reductase (EC 1.8.1.9), encoded by WP_000537418.1 or EUKG_RS12645.